EMBL GEMs Agathobaculum desmolans ATCC 43058: Citric Acid Cycle
Organism: Agathobaculum desmolans ATCC 43058
6 reactions and 7 genes.
The model file names no subsystems; reactions are grouped by the subsystem or pathway that their identifiers have in BiGG, VMH, KEGG or MetaCyc, so a group may be only a fragment of its pathway.

- Fumarate + H2O ⇌ L-Malate in the cytosol. Fumarase (EC 4.2.1.2), encoded by WP_031472994.1 and WP_031475153.1.
- L-Malate + NAD+ ⇌ H+ + NADH + Oxaloacetate in the cytosol. Malate dehydrogenase (EC 1.1.1.37), encoded by WP_031474553.1 or WP_031477050.1.
- Acetyl-CoA + H2O + Oxaloacetate → Citrate + CoA + H+ in the cytosol. Citrate synthase (EC 2.3.3.3), encoded by WP_031474702.1 or WP_031476215.1.
- Citrate ⇌ Isocitrate in the cytosol. Aconitase (EC 4.2.1.3), encoded by WP_031473967.1.
- Cis-Aconitate + H2O ⇌ Isocitrate in the cytosol. Aconitase (half-reaction B, Isocitrate hydro-lyase) (EC 4.2.1.3), encoded by WP_031473967.1.
- Citrate ⇌ Cis-Aconitate + H2O in the cytosol. Aconitase (half-reaction A, Citrate hydro-lyase) (EC 4.2.1.3), encoded by WP_031473967.1.